Triacylglycerol Degradation TG(18:3(6Z,9Z,12Z)/18:1(9Z)/22:0) (SMP0013222, PW014086)

Organism: Arabidopsis thaliana
Category: Metabolite Pathway / Metabolic

Description
In higher plants, the primary seed storage reserve is triacylglycerol rather than carbohydrates. Thus, triacylglycerol degradation is an important pathway from which plants obtain energy for growth. First, triacylglycerol lipase, an enzyme localized to the oil body (storage vacuole) membrane, catalyzes the conversion of a triglyceride into a 1,2-diglyceride. Second, the predicted enzyme diglyceride lipase (coloured orange in the image) is theorized to catalyze the conversion of a 1,2-diglyceride iinto a 2-acylglycerol. Third, a 2-acylglycerol is spontaneously converted into a 1-monoglyceride. Fourth, acylhydrolase catalyzes the conversion of a 1-monoglyceride into glycerol. Fifth, glycerol kinase catalyzes the conversion of glycerol into glycerol 3-phosphate. Sixth, glycerol-3-phosphate dehydrogenase (coloured dark green in the image), localized to the mitochondrial inner membrane, catalyzes the conversion of glycerol 3-phosphate into glycerone phosphate.

Proteins
glycerol kinase (NHO1, Q9M8L4); acylhydrolase (DSEL, O49523); glycerol 3-phosphate transporter (?, Z0Z000); glycerol-3-phosphate dehydrogenase (SDP6, Q9SS48); diglyceride lipase (?, Z0Z000); triacylglycerol lipase (SDP1, Q9LZA6)

Metabolites
Adenosine diphosphate; Adenosine triphosphate; Behenic acid; DG(18:3(6Z,9Z,12Z)/18:1(9Z)/0:0); Gamma-Linolenic acid; Glycerol; Glycerol 3-phosphate; Glycerone phosphate; Hydrogen Ion; MG(0:0/18:1(9Z)/0:0); MG(18:1(9Z)/0:0/0:0); Oleic acid; TG(18:3(6Z,9Z,12Z)/18:1(9Z)/22:0); Water; an electron-transfer quinone; electron-transfer quinol

Reactions
1. Water + TG(18:3(6Z,9Z,12Z)/18:1(9Z)/22:0) => Hydrogen Ion + Behenic acid + DG(18:3(6Z,9Z,12Z)/18:1(9Z)/0:0); catalyst: triacylglycerol lipase (SDP1); EC 3.1.1.3
2. Water + DG(18:3(6Z,9Z,12Z)/18:1(9Z)/0:0) => Gamma-Linolenic acid + MG(0:0/18:1(9Z)/0:0) + Hydrogen Ion; catalyst: diglyceride lipase (?); EC 3.1.1.34/3.1.1.79
3. MG(0:0/18:1(9Z)/0:0) => MG(18:1(9Z)/0:0/0:0); spontaneous
4. Water + MG(18:1(9Z)/0:0/0:0) => Glycerol + Oleic acid + Hydrogen Ion; catalyst: acylhydrolase (DSEL); EC 3.1.1.23
5. Glycerol + Adenosine triphosphate <=> Adenosine diphosphate + Hydrogen Ion + Glycerol 3-phosphate; catalyst: glycerol kinase (NHO1); EC 2.7.1.30
6. Transport: Glycerol 3-phosphate [Cytosol] => Glycerol 3-phosphate [Mitochondrial Inner Membrane]; transporter: glycerol 3-phosphate transporter (?)
7. Glycerol 3-phosphate + an electron-transfer quinone => Glycerone phosphate + electron-transfer quinol; catalyst: glycerol-3-phosphate dehydrogenase (SDP6); EC 1.1.5.3

Linked pathways
diacylglycerol and triacylglycerol biosynthesis via TG(18:3(6Z,9Z,12Z)/18:1(9Z)/22:0)

References
PMID 22303259, PMID 21477884, PMID 14756771, PMID 12586344, PMID 11130712, PMID 27862469, PMID 11130713